Phosphatidylethanolamine Biosynthesis PE(20:4(8Z,11Z,14Z,17Z)/20:5(5Z,8Z,11Z,14Z,17Z)) (SMP0087850, PW088869)

Organism: Rattus norvegicus
Category: Metabolite Pathway / Metabolic
Propagated by homology from PW016468

Summary
Phosphatidylethanolamines (PE) are a class of phospholipids that incorporate a phosphoric acid headgroup into a diacylglycerol backbone. They are the second most abundant phospholipid in eukaryotic cell membranes, and contrary to phosphatidylcholine, it is concentrated with phosphatidylserine in the cell membrane's inner leaflet. In the visualization, all enzymes that are dark green in colour are membrane-localized. The first pathway synthesizes phosphatidylethanolamine from ethanolamine via the Kennedy pathway. First, the cytosol-localized enzyme choline/ethanolamine kinase catalyzes the conversion of choline into phosphocholine. Second, choline-phosphate cytidylyltransferase, localized to the endoplasmic reticulum membrane, catalyzes the conversion of phosphocholine to CDP-choline. Last, choline/ethanolaminephosphotransferase catalyzes phosphatidylcholine biosynthesis from CDP-choline. It requires either magnesium or manganese ions as cofactors. Phosphatidylethanolamine is also synthesized from phosphatidylserine at the mitochondrial inner membrane by phosphatidylserine decarboxylase. Phosphatidylserine, itself, is synthesized using a base-exchange reaction with phosphatidylcholine. This reaction is catalyzed by phosphatidylserine synthase which is located in the endoplasmic reticulum membrane.

Steps
1. L-Serine + PC(20:4(8Z,11Z,14Z,17Z)/20:5(5Z,8Z,11Z,14Z,17Z)) => Choline + PS(20:4(8Z,11Z,14Z,17Z)/20:5(5Z,8Z,11Z,14Z,17Z)); catalysed by Phosphatidylserine synthase 1 (Ptdss1); EC 2.7.8.-
2. Transport: PS(20:4(8Z,11Z,14Z,17Z)/20:5(5Z,8Z,11Z,14Z,17Z)) [Endoplasmic Reticulum Membrane] => PS(20:4(8Z,11Z,14Z,17Z)/20:5(5Z,8Z,11Z,14Z,17Z)) [Mitochondrial Inner Membrane]
3. PS(20:4(8Z,11Z,14Z,17Z)/20:5(5Z,8Z,11Z,14Z,17Z)) => Carbon dioxide + PE(20:4(8Z,11Z,14Z,17Z)/20:5(5Z,8Z,11Z,14Z,17Z)); catalysed by Phosphatidylserine decarboxylase proenzyme, mitochondrial (Pisd)
4. Transport: PE(20:4(8Z,11Z,14Z,17Z)/20:5(5Z,8Z,11Z,14Z,17Z)) [Endoplasmic Reticulum Membrane] => PE(20:4(8Z,11Z,14Z,17Z)/20:5(5Z,8Z,11Z,14Z,17Z)) [Mitochondrial Inner Membrane]
5. Ethanolamine + Adenosine triphosphate => Adenosine diphosphate + Hydrogen Ion + O-Phosphoethanolamine; catalysed by Choline/ethanolamine kinase (Chka); EC 2.7.1.82
6. Cytidine triphosphate + O-Phosphoethanolamine => CDP-Ethanolamine + Pyrophosphate; catalysed by Ethanolamine-phosphate cytidylyltransferase (Pcyt2); EC 2.7.7.14
7. CDP-Ethanolamine + DG(20:4(8Z,11Z,14Z,17Z)/20:5(5Z,8Z,11Z,14Z,17Z)/0:0) => Cytidine monophosphate + PE(20:4(8Z,11Z,14Z,17Z)/20:5(5Z,8Z,11Z,14Z,17Z)); catalysed by Cholinephosphotransferase 1 (Chpt1)

Linked pathways
Phosphatidylcholine Biosynthesis via PC(20:4(8Z,11Z,14Z,17Z)/20:5(5Z,8Z,11Z,14Z,17Z))

Proteins
Phosphatidylserine decarboxylase proenzyme, mitochondrial (Pisd, D3ZAW2); Phosphatidylserine synthase 1 (Ptdss1, Q5PQL5); Ethanolamine-phosphate cytidylyltransferase (Pcyt2, O88637); Choline kinase alpha (Chka, Q01134); Cholinephosphotransferase 1 (Chpt1, Q66H21)

Metabolites
Adenosine diphosphate; Adenosine triphosphate; CDP-Ethanolamine; Carbon dioxide; Choline; Cytidine monophosphate; Cytidine triphosphate; DG(20:4(8Z,11Z,14Z,17Z)/20:5(5Z,8Z,11Z,14Z,17Z)/0:0); Ethanolamine; Hydrogen Ion; L-Serine; O-Phosphoethanolamine; PC(20:4(8Z,11Z,14Z,17Z)/20:5(5Z,8Z,11Z,14Z,17Z)); PE(20:4(8Z,11Z,14Z,17Z)/20:5(5Z,8Z,11Z,14Z,17Z)); PS(20:4(8Z,11Z,14Z,17Z)/20:5(5Z,8Z,11Z,14Z,17Z)); Pyrophosphate

References
PMID 15057822, PMID 15632090, PMID 22673903, PMID 15489334, PMID 6862014, PMID 2618245